Folate biosynthesis in an organism or community that the file does not name
Subsystem of C__beijerinckii__iCM926 (wbryant/incognito), a genome-scale metabolic model of an organism or community that the file does not name. It holds 18 reactions and 12 genes.

reaction | equation | compartment | EC | gene rule | PMID
ADCS: 4-amino-4-deoxychorismate synthase | chor + gln-L -> 4adcho + glu-L | cytoplasm | 2.6.1.85 | Cbei_4119 or Cbei_4120 | -
ADCL: 4-aminobenzoate synthase | 4adcho -> 4abz + h + pyr | cytoplasm | 4.1.3.38 | Cbei_4118 or Cbei_1111 | -
DHPS: Dihydropteroate synthase | 2ahhmp + 4abz -> dhpt + h2o | cytoplasm | - | Cbei_0206 | -
DHFS: Dihydrofolate synthase | atp + dhpt + glu-L -> adp + dhf + h + pi | cytoplasm | 6.3.2.12, 6.3.2.17 | Cbei_1784 | -
FOLD3: Dihydropteroate synthase | 2ahhmd + 4abz -> dhpt + ppi | cytoplasm | 2.5.1.15 | Cbei_0206 | -
THFGLUS: TetrahydrofolateL glutamate gamma ligase  ADP forming | atp + glu-L + thf <-> adp + h + pi + thfglu | cytoplasm | 6.3.2.17 | Cbei_1784 | -
DHNPA: Dihydroneopterin aldolase | dhnpt -> 2ahhmp + gcald | cytoplasm | - | Cbei_0207 | -
HPPK: 2-amino-4-hydroxy-6-hydroxymethyldihydropteridine diphosphokinase | 2ahhmp + atp -> 2ahhmd + amp + h | cytoplasm | - | Cbei_0207 | -
DHPR: 6,7-dihydropteridine reductase | dhbpt + h + nadh -> nad + thbpt | cytoplasm | 1.5.1.34 | Cbei_0346 or Cbei_3057 | -
FOLR2x | fol + nadh -> dhf + nad | cytoplasm | - | Cbei_4953 | -
GTP89H | gtp + h + h2o -> faptp | cytoplasm | - | Cbei_2540 | -
FAPNTPDH | faptp + h2o -> for + 2 h + ptp | cytoplasm | - | Cbei_2540 | -
GDH: Glutamate dehydrogenase | ptp -> 25diamoxpyrm | cytoplasm | 1.4.1.2, 1.4.1.3, 1.4.1.4 | Cbei_2540 | -
AHDHPT | 25diamoxpyrm -> ahdt + h2o | cytoplasm | - | Cbei_2540 | -
PTHPS: 6-pyruvoyltetrahydropterin synthase | ahdt -> 6pthp + pppi | cytoplasm | 4.2.3.12 | Cbei_2538 | -
GTPCI: GTP cyclohydrolase I | gtp + h2o -> ahdt + for + h | cytoplasm | 3.5.4.16 | Cbei_2540 | -
THFORx | fol + h + 2 nadh -> 2 nad + thf | cytoplasm | - | Cbei_4953 | -
THFORy | fol + h + 2 nadph -> 2 nadp + thf | cytoplasm | - | Cbei_4953 | -